SRR9219963.asm1 (Gibbons-Lab/2021_microbiome_course_data): Amino Acid Metabolism
Organism: an organism or community that the file does not name
49 reactions and 21 genes.
The model file names no subsystems; reactions are grouped by the subsystem or pathway that their identifiers have in BiGG, VMH, KEGG or MetaCyc, so a group may be only a fragment of its pathway.

1. 2 hydroxy 3 methylbutanoate dehydrogenase
   3-Methyl-2-oxobutanoate + H+ + Nicotinamide adenine dinucleotide - reduced <=> 2 hydroxy 3 methyl butanoate + Nicotinamide adenine dinucleotide  (cytosol)
   Genes: k141_204_22

2. 2 hydroxy 3 methylpentanoate dehydrogenase
   (S)-3-Methyl-2-oxopentanoate + H+ + Nicotinamide adenine dinucleotide - reduced <=> 2 hydroxy 3 methyl pentanoate + Nicotinamide adenine dinucleotide  (cytosol)
   Genes: k141_204_22

3. 2 methylbutanal dehydrogenase acid forming
   2 methylbutyraldehyde + H2O + Nicotinamide adenine dinucleotide <=> 2 methyl butanoic acid + 2 H+ + Nicotinamide adenine dinucleotide - reduced  (cytosol)

4. Acetolactate synthase, EC 2.2.1.6
   (S)-2-Acetolactate + Thiamine diphosphate <=> Hydroxy ethyl Thiamin diphosphate + Pyruvate  (cytosol)
   Genes: k141_176_9

5. O3-Acetyl-L-serine acetate-lyase (adding hydrogen sulfide)
   O-Acetyl-L-serine + Reduced thioredoxin + Thiosulfate => Acetate + L-Cysteine + Sulfite + Oxidized thioredoxin + H+  (cytosol)
   Genes: k141_195_49

6. Aspartate transaminase
   2-Oxoglutarate + L-Cysteine => L-Glutamate + Mercaptopyruvate  (cytosol)
   Genes: k141_11_29

7. Aminopeptidase
   Ala L glu L + H2O <=> L-Alanine + L-Glutamate  (cytosol)
   Genes: k141_142_30

8. Aminopeptidase
   Ala-Gln + H2O <=> L-Alanine + L-Glutamine  (cytosol)
   Genes: k141_142_30

9. Aminopeptidase
   Ala L asp L + H2O <=> L-Alanine + L-Aspartate  (cytosol)
   Genes: k141_142_30

10. Aminopeptidase
   H2O + H+ + Met L ala L C8H16N2O3S <=> L-Alanine + L-Methionine  (cytosol)
   Genes: k141_142_30

11. Aminopeptidase
   Ala-L-Thr-L + H2O <=> L-Alanine + L-Threonine  (cytosol)
   Genes: k141_142_30

12. Aminopeptidase
   L-alanylglycine + H2O <=> L-Alanine + Glycine  (cytosol)
   Genes: k141_142_30

13. Aminopeptidase
   Ala-Leu + H2O <=> L-Alanine + L-Leucine  (cytosol)
   Genes: k141_142_30

14. Aminopeptidase
   Ala-His + H2O <=> L-Alanine + L-Histidine  (cytosol)
   Genes: k141_142_30

15. Gly-Leu aminopeptidase
   Gly-Leu + H2O <=> Glycine + L-Leucine + H+  (cytosol)
   Genes: k141_142_30

16. Aminopeptidase
   Gly asn L + H2O <=> L-Asparagine + Glycine  (cytosol)
   Genes: k141_142_30

17. Aminopeptidase
   Gly asp L + H2O <=> L-Aspartate + Glycine  (cytosol)
   Genes: k141_142_30

18. Argininosuccinate synthase, reversible
   L-Aspartate + ATP + L-Citrulline => AMP + N(omega)-(L-Arginino)succinate + Diphosphate + H+  (cytosol)
   Genes: k141_181_3

19. L-Aspartate 2-oxoglutarate aminotransferase
   L-Arogenate + Oxaloacetate <=> L-Aspartate + Prephenate + H+  (cytosol)

20. Aminopeptidase
   Gly-Gln + H2O <=> L-Glutamine + Glycine  (cytosol)
   Genes: k141_142_30

21. Carbamoyl-phosphate synthase (glutamine-hydrolysing)
   2 ATP + L-Glutamine + H2O + Bicarbonate => 2 ADP + Carbamoyl phosphate + L-Glutamate + 2 H+ + Phosphate  (cytosol)
   Genes: k141_195_8 and k141_195_9

22. Ornithine carbamoyltransferase
   Carbamoyl phosphate + Ornithine <=> L-Citrulline + H+ + Phosphate  (cytosol)
   Genes: k141_84_36

23. Aminopeptidase
   Gly glu L + H2O <=> L-Glutamate + Glycine  (cytosol)
   Genes: k141_142_30

24. Ornithine transacetylase, EC 2.3.1.35
   N2-Acetyl-L-ornithine + L-Glutamate <=> N-Acetyl-L-glutamate + Ornithine  (cytosol)

25. Aminopeptidase
   Gly-Met + H2O <=> Glycine + L-Methionine  (cytosol)
   Genes: k141_142_30

26. Gly-Cys aminopeptidase
   Gly-Cys + H2O <=> L-Cysteine + Glycine + H+  (cytosol)
   Genes: k141_142_30

27. Gly-Phe aminopeptidase
   Gly-Phe + H2O <=> Glycine + L-Phenylalanine + H+  (cytosol)
   Genes: k141_142_30

28. Gly-Try aminopeptidase
   Gly-Tyr + H2O <=> Glycine + L-Tyrosine + H+  (cytosol)
   Genes: k141_142_30

29. Phospho-threonine phosphatase
   H2O + L-Threonine O-3-phosphate <=> Phosphate + L-Threonine  (cytosol)
   Genes: k141_55_34

30. Aminopeptidase
   Gly pro L C7H12N2O3 + H2O => Glycine + H+ + L-Proline  (cytosol)
   Genes: k141_142_30

31. Aminopeptidase
   H2O + Proline-histidine-glutamine tripeptide => L-Glutamate + L-Histidine + L-Proline  (cytosol)
   Genes: k141_142_30

32. Aminopeptidase
   H2O + Lysine-glutamine-glycine tripeptide => L-Glutamate + Glycine + L-Lysine  (cytosol)
   Genes: k141_142_30

33. Aminopeptidase
   Glycine-glycine-glutamine tripeptide + H2O => L-Glutamine + 2 Glycine  (cytosol)
   Genes: k141_142_30

34. Aminopeptidase
   H2O + Serine-glutamine-glycine tripeptide => L-Glutamate + Glycine + L-Serine  (cytosol)
   Genes: k141_142_30

35. Aspartate-semialdehyde dehydrogenase
   4-Phospho-L-aspartate + Nicotinamide adenine dinucleotide phosphate - reduced + H+ <=> L-Aspartate 4-semialdehyde + Nicotinamide adenine dinucleotide phosphate + Phosphate  (cytosol)
   Genes: k141_194_12

36. Cystathionine gamma-lyase
   O-Acetyl-L-serine + L-Homocysteine => Acetate + L-Cystathionine + H+  (cytosol)
   Genes: k141_194_3 and k141_194_4

37. 3-deoxy-D-arabino-heptulosonate 7-phosphate synthetase
   D-Erythrose 4-phosphate + H2O + Phosphoenolpyruvate => 2-Dehydro-3-deoxy-D-arabino-heptonate 7-phosphate + Phosphate  (cytosol)
   Genes: k141_194_28

38. 3-dehydroquinate synthase
   2-Dehydro-3-deoxy-D-arabino-heptonate 7-phosphate => 3-Dehydroquinate + Phosphate  (cytosol)
   Genes: k141_194_29

39. 2 oxobutanoyl coa phosphotransacetylation
   2-Methylbutanoyl-CoA + Phosphate => 2 methylbutanoyl p + Coenzyme A  (cytosol)
   Genes: k141_99_7

40. 2 methylbutanoyl p acyl kinase
   2 methylbutanoyl p + ADP => 2 methyl butanoic acid + ATP  (cytosol)
   Genes: k141_199_19

41. Isovaleryl coa phosphotransacetylation
   Isovaleryl-CoA + Phosphate => Coenzyme A + Isovaleryl phosphate  (cytosol)
   Genes: k141_99_7

42. Isovaleryl p acyl kinase
   ADP + Isovaleryl phosphate => 3 methylbutanoic acid + ATP  (cytosol)
   Genes: k141_199_19

43. Isobutyryl phosphotransacetylase
   Isobutyryl-CoA + Phosphate => Coenzyme A + Isobutyryl phosphate  (cytosol)
   Genes: k141_99_7

44. Isobutyryl p acyl kinase
   ADP + Isobutyryl phosphate => 2 methylpropanoic acid + ATP  (cytosol)
   Genes: k141_199_19

45. 2 methylpropanoic acid transport H symport
   2 methylpropanoic acid [cytosol] + H+ [cytosol] <=> 2 methylpropanoic acid [extracellular space] + H+ [extracellular space]

46. Shikimate kinase
   ATP + Shikimate => ADP + Shikimate 5-phosphate + H+  (cytosol)
   Genes: k141_194_33

47. 3-phosphoshikimate 1-carboxyvinyltransferase
   Phosphoenolpyruvate + Shikimate 5-phosphate <=> 5-O-(1-Carboxyvinyl)-3-phosphoshikimate + Phosphate  (cytosol)
   Genes: k141_194_32

48. Chorismate synthase
   5-O-(1-Carboxyvinyl)-3-phosphoshikimate => Chorismate + Phosphate  (cytosol)
   Genes: k141_194_30

49. Threonine synthase
   H2O + O-Phospho-L-homoserine => Phosphate + L-Threonine  (cytosol)
   Genes: k141_112_18